One subsystem of pviv (Chenmengpin/computational-biology), a genome-scale metabolic model of an organism or community that the file does not name: 10 reactions and 1 gene.

- 2-keto-4-methylthiobutyrate + L-Tyrosine => 3-(4-Hydroxyphenyl)pyruvate + L-Methionine in the cytosol. 2-keto-4-methylthiobutyrate transamination, encoded by PVX_003655.
- 2-Oxoglutarate + L-Tyrosine <=> 3-(4-Hydroxyphenyl)pyruvate + L-Glutamate in the cytosol. tyrosine transaminase (EC 2.6.1.1, 2.6.1.5, 2.6.1.57), encoded by PVX_003655.
- 2-Oxoglutarate + L-Asparagine <=> alpha-ketosuccinamate + L-Glutamate in the cytosol. Asparagine transaminase, encoded by PVX_003655.
- 2-Oxoglutarate + L-Aspartate <=> L-Glutamate + Oxaloacetate in the cytosol. aspartate transaminase (EC 2.6.1.1), encoded by PVX_003655.
- 2-Oxoglutarate + L-Phenylalanine <=> L-Glutamate + Phenylpyruvate in the cytosol. phenylalanine transaminase (EC 2.6.1.1, 2.6.1.5, 2.6.1.57), encoded by PVX_003655.
- 2-Oxoglutarate + L-Tryptophan <=> L-Glutamate + Indolepyruvate in the cytosol. tryptophan transaminase (EC 2.6.1.27), encoded by PVX_003655.
- 2-keto-4-methylthiobutyrate + L-Glutamate => 2-Oxoglutarate + L-Methionine in the cytosol. 2-keto-4-methylthiobutyrate transamination (EC 2.6.1.5, 2.6.1.57), encoded by PVX_003655.
- 2-keto-4-methylthiobutyrate + L-Phenylalanine => L-Methionine + Phenylpyruvate in the cytosol. 2-keto-4-methylthiobutyrate transamination, encoded by PVX_003655.
- 2-keto-4-methylthiobutyrate + L-Tryptophan => Indolepyruvate + L-Methionine in the cytosol. 2-keto-4-methylthiobutyrate transamination, encoded by PVX_003655.
- 2-keto-4-methylthiobutyrate + L-Histidine => Imidazolepyruvate + L-Methionine in the cytosol. 2-keto-4-methylthiobutyrate transamination, encoded by PVX_003655.

Subsystem: Amino Acid Metabolism;Phenylalanine and Tyrosine metabolism;Pyridoxal phosphate (Vitamin B6) metabolism;Glutamate metabolism;Pyruvate metabolism;Asparagine and Aspartate metabolism